One subsystem of iECO103_1326 (pascalaldo/bigg_models_data), a genome-scale metabolic model of an organism or community that the file does not name: 56 reactions and 43 genes.

1. core oligosaccharide lipid A transport via ABC system (periplasm)
   core oligosaccharide lipid A [cytosol] + ATP [cytosol] + H2O [cytosol] -> Phosphate [cytosol] + ADP [cytosol] + H+ [cytosol] + core oligosaccharide lipid A [periplasm]
   Genes: ECO103_0957

2. Lipid A core kinase (periplasm)
   core oligosaccharide lipid A + Undecaprenyl diphosphate -> Undecaprenyl phosphate + core oligosaccharide lipid A diphosphate  (periplasm)
   Genes: ECO103_2651

3. core oligosaccharide lipid A diphosphate transport via ABC system (periplasm to extracellular)
   core oligosaccharide lipid A diphosphate [periplasm] + ATP [cytosol] + H2O [cytosol] -> H+ [cytosol] + core oligosaccharide lipid A diphosphate [extracellular space] + ADP [cytosol] + Phosphate [cytosol]
   Genes: ECO103_3947 and ECO103_3948 and ECO103_3946 and ECO103_5057 and ECO103_5058

4. undecaprenyl phosphate transport (cytoplasm to periplasm)
   Undecaprenyl phosphate [periplasm] -> Undecaprenyl phosphate [cytosol]

5. undecaprenyl phosphate-L-Ara4FN transferase
   Undecaprenyl phosphate + uridine 5''-diphospho-{beta}-4-deoxy-4-formamido-L-arabinose -> undecaprenyl phosphate-4-amino-4-formyl-L-arabinose + UDP  (cytosol)
   Genes: ECO103_2720

6. undecaprenyl phosphate-L-Ara4FN formylase
   undecaprenyl phosphate-4-amino-4-formyl-L-arabinose + H2O -> undecaprenyl phosphate-4-amino-4-deoxy-L-arabinose + Formate  (cytosol)
   Genes: ECO103_2722

7. transport (cytoplasm to periplasm)
   undecaprenyl phosphate-4-amino-4-deoxy-L-arabinose [cytosol] -> undecaprenyl phosphate-4-amino-4-deoxy-L-arabinose [periplasm]
   Genes: ECO103_2724 and ECO103_2725

8. 4-amino-4-deoxy-L-arabinotransferase (LPS lipid A modification, periplasmic face of membrane))
   undecaprenyl phosphate-4-amino-4-deoxy-L-arabinose + core oligosaccharide lipid A -> Undecaprenyl phosphate + 4-Amino-4-deoxy-L-arabinose modified core oligosaccharide lipid A  (periplasm)
   Genes: ECO103_2723

9. arabinose modified core oligosaccharide lipid A transport via ABC system (periplasm to extracellular)
   ATP [cytosol] + H2O [cytosol] + 4-Amino-4-deoxy-L-arabinose modified core oligosaccharide lipid A [periplasm] -> Phosphate [cytosol] + H+ [cytosol] + ADP [cytosol] + 4-Amino-4-deoxy-L-arabinose modified core oligosaccharide lipid A [extracellular space]
   Genes: ECO103_3947 and ECO103_3948 and ECO103_3946 and ECO103_5057 and ECO103_5058

10. core oligosaccharide lipid A transport via ABC system (periplasm to extracellular)
   ATP [cytosol] + H2O [cytosol] + core oligosaccharide lipid A [periplasm] -> core oligosaccharide lipid A [extracellular space] + Phosphate [cytosol] + H+ [cytosol] + ADP [cytosol]
   Genes: ECO103_3947 and ECO103_3948 and ECO103_3946 and ECO103_5057 and ECO103_5058

11. core oligosaccharide lipid A:hexadecanoate transferase (n-C16:0) (extracellular membrane)
   core oligosaccharide lipid A + Hexadecanoate (n-C16:0) + H+ -> hepta-acylated core oligosaccharide lipid A (E. coli) + H2O  (extracellular space)
   Genes: ECO103_0630

12. enterobacterial common antigen (x4) core oligosaccharide lipid A transport via ABC system (periplasm to extracellular)
   ATP [cytosol] + H2O [cytosol] + (enterobacterial common antigen)x4 core oligosaccharide lipid A [periplasm] -> Phosphate [cytosol] + ADP [cytosol] + H+ [cytosol] + (enterobacterial common antigen)x4 core oligosaccharide lipid A [extracellular space]
   Genes: ECO103_3947 and ECO103_3948 and ECO103_3946 and ECO103_5057 and ECO103_5058

13. enterobacterial common antigen transferase (flippase, cytoplasm to periplasm)
   Undecaprenyl-diphospho N-acetylglucosamine-N-acetylmannosaminuronate-N-acetamido-4,6-dideoxy-D-galactose [cytosol] -> Undecaprenyl-diphospho N-acetylglucosamine-N-acetylmannosaminuronate-N-acetamido-4,6-dideoxy-D-galactose [periplasm]
   Genes: ECO103_4372

14. enterobacterial common antigen polymerase (periplasm)
   2 Undecaprenyl-diphospho N-acetylglucosamine-N-acetylmannosaminuronate-N-acetamido-4,6-dideoxy-D-galactose -> Undecaprenyl diphosphate + H+ + (enterobacterial common antigen)x2 undecaprenyl-diphosphate  (periplasm)
   Genes: ECO103_4370 and ECO103_4379

15. enterobacterial common antigen polymerase (periplasm)
   Undecaprenyl-diphospho N-acetylglucosamine-N-acetylmannosaminuronate-N-acetamido-4,6-dideoxy-D-galactose + (enterobacterial common antigen)x2 undecaprenyl-diphosphate -> Undecaprenyl diphosphate + (enterobacterial common antigen)x3 undecaprenyl-diphosphate + H+  (periplasm)
   Genes: ECO103_4370 and ECO103_4379

16. enterobacterial common antigen polymerase (periplasm)
   (enterobacterial common antigen)x3 undecaprenyl-diphosphate + Undecaprenyl-diphospho N-acetylglucosamine-N-acetylmannosaminuronate-N-acetamido-4,6-dideoxy-D-galactose -> Undecaprenyl diphosphate + H+ + (enterobacterial common antigen)x4 undecaprenyl-diphosphate  (periplasm)
   Genes: ECO103_4370 and ECO103_4379

17. glucosyltransferase I (LPS core synthesis)
   inner core oligosaccharide lipid A (E coli) + UDPglucose -> glucosyl-inner core oligosaccharide lipid A + H+ + UDP  (cytosol)
   Genes: ECO103_4551

18. KDO(2)-lipid IV A transport via ABC system (periplasm to extracellular)
   KDO(2)-lipid IV(A) [periplasm] + ATP [cytosol] + H2O [cytosol] -> KDO(2)-lipid IV(A) [extracellular space] + Phosphate [cytosol] + ADP [cytosol] + H+ [cytosol]
   Genes: ECO103_3947 and ECO103_3948 and ECO103_3946 and ECO103_5057 and ECO103_5058

19. 3-deoxy -D-manno-octulosonic -acid 8-phosphate synthase, EC 2.5.1.55
   H2O + D-Arabinose 5-phosphate + Phosphoenolpyruvate -> 3-Deoxy-D-manno-octulosonate 8-phosphate + Phosphate  (cytosol)
   Genes: ECO103_1317

20. 3-deoxy-manno-octulosonate-8-phosphatase, EC 3.1.3.45
   H2O + 3-Deoxy-D-manno-octulosonate 8-phosphate -> Phosphate + 3-Deoxy-D-manno-2-octulosonate  (cytosol)
   Genes: ECO103_3945

21. 3-deoxy-manno-octulosonate cytidylyltransferase, EC 2.7.7.38
   3-Deoxy-D-manno-2-octulosonate + CTP -> Diphosphate + CMP-3-deoxy-D-manno-octulosonate  (cytosol)
   Genes: ECO103_0962

22. 3-deoxy-D-manno-octulosonic acid transferase, EC 2.4.99.12
   2,3,2'3'-Tetrakis(beta-hydroxymyristoyl)-D-glucosaminyl-1,6-beta-D-glucosamine 1,4'-bisphosphate + CMP-3-deoxy-D-manno-octulosonate -> H+ + CMP + KDO-lipid IV(A)  (cytosol)
   Genes: ECO103_4549

23. 3-deoxy-D-manno-octulosonic acid transferase, EC 2.4.99.13
   CMP-3-deoxy-D-manno-octulosonate + KDO-lipid IV(A) -> H+ + KDO(2)-lipid IV(A) + CMP  (cytosol)
   Genes: ECO103_4549

24. Endotoxin Synthesis (lauroyl transferase), EC 2.3.1.241
   KDO(2)-lipid IV(A) + Dodecanoyl-ACP (n-C12:0ACP) -> KDO(2)-lipid IV(A) with laurate + acyl carrier protein  (cytosol)
   Genes: ECO103_1099

25. UDP-N-acetylglucosamine acyltransferase, EC 2.3.1.129
   (R)-3-Hydroxytetradecanoyl-[acyl-carrier protein] + UDP-N-acetyl-D-glucosamine <-> acyl carrier protein + UDP-3-O-(3-hydroxytetradecanoyl)-N-acetylglucosamine  (cytosol)
   Genes: ECO103_1139 and ECO103_0179

26. UDP-3-O-acetylglucosamine deacetylase, EC 3.5.1.108
   UDP-3-O-(3-hydroxytetradecanoyl)-N-acetylglucosamine + H2O -> Acetate + UDP-3-O-(3-hydroxytetradecanoyl)-D-glucosamine  (cytosol)
   Genes: ECO103_0098

27. UDP-3-O-(3-hydroxymyristoyl)glucosamine acyltransferase, EC 2.3.1.191
   (R)-3-Hydroxytetradecanoyl-[acyl-carrier protein] + UDP-3-O-(3-hydroxytetradecanoyl)-D-glucosamine -> H+ + UDP-2,3-bis(3-hydroxytetradecanoyl)glucosamine + acyl carrier protein  (cytosol)
   Genes: ECO103_0177

28. Lipid A disaccaride synthase, EC 2.4.1.182
   UDP-2,3-bis(3-hydroxytetradecanoyl)glucosamine + 2,3-Bis(3-hydroxytetradecanoyl)-beta-D-glucosaminyl 1-phosphate -> H+ + Lipid A Disaccharide + UDP  (cytosol)
   Genes: ECO103_0180

29. Tetraacyldisaccharide 4'kinase, EC 2.7.1.130
   ATP + Lipid A Disaccharide -> 2,3,2'3'-Tetrakis(beta-hydroxymyristoyl)-D-glucosaminyl-1,6-beta-D-glucosamine 1,4'-bisphosphate + ADP + H+  (cytosol)
   Genes: ECO103_0958

30. UDP-sugar hydrolase, EC 3.6.1.54
   UDP-2,3-bis(3-hydroxytetradecanoyl)glucosamine + H2O -> 2 H+ + UMP + 2,3-Bis(3-hydroxytetradecanoyl)-beta-D-glucosaminyl 1-phosphate  (cytosol)
   Genes: ECO103_0496

31. Endotoxin Synthesis (myristoyl transferase), EC 2.3.1.243
   KDO(2)-lipid IV(A) with laurate + Myristoyl-ACP (n-C14:0ACP) -> KDO(2)-lipid (A) + acyl carrier protein  (cytosol)
   Genes: ECO103_2045

32. heptosyltransferase I (LPS core synthesis), EC 2.4
   KDO(2)-lipid (A) + ADP-L-glycero-D-manno-heptose -> heptosyl-kdo2-lipidA + H+ + ADP  (cytosol)
   Genes: ECO103_4558

33. heptosyltransferase II (LPS core synthesis), EC 2
   heptosyl-kdo2-lipidA + ADP-L-glycero-D-manno-heptose -> heptosyl-heptosyl-kdo2-lipidA + H+ + ADP  (cytosol)
   Genes: ECO103_4559

34. LPS heptose kinase I (LPS core synthesis)
   heptosyl-heptosyl-kdo2-lipidA + ATP -> ADP + phospho-heptosyl-heptosyl-kdo2-lipidA + H+  (cytosol)
   Genes: ECO103_4552

35. heptosyltransferase III (LPS core synthesis)
   phospho-heptosyl-heptosyl-kdo2-lipidA + ADP-L-glycero-D-manno-heptose -> H+ + ADP + heptosyl-phospho-heptosyl-heptosyl-kdo2-lipidA  (cytosol)
   Genes: ECO103_4550

36. lipid A transport via ABC system (periplasm)
   KDO(2)-lipid (A) [cytosol] + ATP [cytosol] + H2O [cytosol] -> Phosphate [cytosol] + KDO(2)-lipid (A) [periplasm] + H+ [cytosol] + ADP [cytosol]
   Genes: ECO103_0957

37. lipid A transport via ABC system (periplasm to extracellular)
   KDO(2)-lipid (A) [periplasm] + ATP [cytosol] + H2O [cytosol] -> Phosphate [cytosol] + KDO(2)-lipid (A) [extracellular space] + ADP [cytosol] + H+ [cytosol]
   Genes: ECO103_3947 and ECO103_3948 and ECO103_3946 and ECO103_5057 and ECO103_5058

38. Lipid A:hexadecanoate transferase (n-C16:0) (extracellular membrane)
   KDO(2)-lipid (A) + Hexadecanoate (n-C16:0) + H+ -> H2O + hepta-acylated KDO(2)-lipid (A)  (extracellular space)
   Genes: ECO103_0630

39. phosphoethanolamine transferase (c-C16:1)
   KDO(2)-lipid (A) + phosphatidylethanolamine (dihexadec-9enoyl, n-C16:1) -> phosphoethanolamine KDO(2)-lipid (A) + 1,2-Diacyl-sn-glycerol (dihexadec-9-enoyl, n-C16:1)  (periplasm)
   Genes: ECO103_4693

40. phosphoethanolamine lipid A transport via ABC system (periplasm to extracellular)
   ATP [cytosol] + H2O [cytosol] + phosphoethanolamine KDO(2)-lipid (A) [periplasm] -> phosphoethanolamine KDO(2)-lipid (A) [extracellular space] + Phosphate [cytosol] + ADP [cytosol] + H+ [cytosol]
   Genes: ECO103_3947 and ECO103_3948 and ECO103_3946 and ECO103_5057 and ECO103_5058

41. phosphoethanolamine transferase (c-C16:1)
   KDO(2)-lipid (A) + phosphatidylethanolamine (dioctadec-11-enoyl, n-C18:1) -> phosphoethanolamine KDO(2)-lipid (A) + 1,2-Diacyl-sn-glycerol (dioctadec-11-enoyl, n-C18:1)  (periplasm)
   Genes: ECO103_4693

42. Endotoxin Synthesis (palmitoleoyl ACP)
   KDO(2)-lipid IV(A) + cis-hexadec-9-enoyl-[acyl-carrier protein] (n-C16:1) -> acyl carrier protein + KDO(2)-lipid IV(A) with palmitoleoyl  (cytosol)
   Genes: ECO103_2903

43. Endotoxin Synthesis (myristoyl transferase)
   Myristoyl-ACP (n-C14:0ACP) + KDO(2)-lipid IV(A) with palmitoleoyl -> cold adapted KDO(2)-lipid (A) + acyl carrier protein  (cytosol)
   Genes: ECO103_2045

44. lipid (cold) A transport via ABC system (periplasm)
   cold adapted KDO(2)-lipid (A) [cytosol] + ATP [cytosol] + H2O [cytosol] -> Phosphate [cytosol] + cold adapted KDO(2)-lipid (A) [periplasm] + ADP [cytosol] + H+ [cytosol]
   Genes: ECO103_0957

45. cold lipid A transport via ABC system (periplasm to extracellular)
   ATP [cytosol] + cold adapted KDO(2)-lipid (A) [periplasm] + H2O [cytosol] -> Phosphate [cytosol] + H+ [cytosol] + ADP [cytosol] + cold adapted KDO(2)-lipid (A) [extracellular space]
   Genes: ECO103_3947 and ECO103_3948 and ECO103_3946 and ECO103_5057 and ECO103_5058

46. O16 antigen (x4) core oligosaccharide lipid A transport via ABC system (periplasm to extracellular)
   (O16 antigen)x4 core oligosaccharide lipid A [periplasm] + ATP [cytosol] + H2O [cytosol] -> Phosphate [cytosol] + ADP [cytosol] + (O16 antigen)x4 core oligosaccharide lipid A [extracellular space] + H+ [cytosol]
   Genes: ECO103_3947 and ECO103_3948 and ECO103_3946 and ECO103_5057 and ECO103_5058

47. rhamanosyl-N-acetylglucosamyl-undecaprenyl diphosphate O-acetyltransferase (LPS O16 antigen biosynthesis)
   Acetyl-CoA + rhamanosyl-N-acetylglucosamyl-undecaprenyl diphosphate -> O-acetyl-rhamanosyl-N-acetylglucosamyl-undecaprenyl diphosphate + CoA  (cytosol)
   Genes: wbbJ

48. glucosyltransferase II (LPS O16 antigen biosynthesis)
   galactofuranosyl-glucosyl-O-acetyl-rhamanosyl-N-acetylglucosamyl-undecaprenyl diphosphate + UDPglucose -> O16 antigen undecaprenyl diphosphate + H+ + UDP  (cytosol)

49. sedoheptulose 7-phosphate isomerase, EC 5.3.1.28
   Sedoheptulose 7-phosphate -> D-Glycero-D-manno-heptose 7-phosphate  (cytosol)
   Genes: ECO103_0238

50. D-glycero-D-manno-heptose 7-phosphate kinase
   ATP + D-Glycero-D-manno-heptose 7-phosphate -> H+ + ADP + D-Glycero-D-manno-heptose 1,7-bisphosphate  (cytosol)
   Genes: ECO103_3732

51. D-glycero-D-manno-heptose 1,7-bisphosphate phosphatase
   H2O + D-Glycero-D-manno-heptose 1,7-bisphosphate -> Phosphate + D-Glycero-D-manno-heptose 1-phosphate  (cytosol)
   Genes: ECO103_0200

52. D-glycero-D-manno-hepose 1-phosphate adenyltransferase, EC 2.7.7.70
   H+ + ATP + D-Glycero-D-manno-heptose 1-phosphate -> ADP-D-glycero-D-manno-heptose + Diphosphate  (cytosol)
   Genes: ECO103_3732

53. ADP-D-glycero-D-manno-heptose epimerase, EC 5.1.3.20
   ADP-D-glycero-D-manno-heptose -> ADP-L-glycero-D-manno-heptose  (cytosol)
   Genes: ECO103_4560

54. UDP-glucuronate C-4'' decarboxylase, EC 1.1.1.305
   NAD+ + UDP-D-glucuronate -> NADH + UDP-4-keto-pyranose + CO2  (cytosol)
   Genes: ECO103_2721

55. UDP-4''-ketopentose:UDP-4-amino-4-deoxy-L-arabinose aminotransferase, EC 2.6.1.87
   UDP-4-keto-pyranose + L-Glutamate <-> uridine 5''-diphospho-{beta}-4-deoxy-4-amino-L-arabinose + 2-Oxoglutarate  (cytosol)
   Genes: ECO103_2719

56. UDP-L-Ara4N formyltransferase, EC 2.1.2.13
   10-Formyltetrahydrofolate + uridine 5''-diphospho-{beta}-4-deoxy-4-amino-L-arabinose -> H+ + 5,6,7,8-Tetrahydrofolate + uridine 5''-diphospho-{beta}-4-deoxy-4-formamido-L-arabinose  (cytosol)
   Genes: ECO103_2721

Genes: ECO103_3947, ECO103_3948, ECO103_3946, ECO103_5057, ECO103_5058, ECO103_4560, ECO103_2651, ECO103_0957, ECO103_4370, ECO103_4379, ECO103_4372, ECO103_1099, ECO103_2045, ECO103_2903, ECO103_4551, ECO103_3732, ECO103_0200, ECO103_4552, ECO103_4558, ECO103_4559, ECO103_4550, ECO103_0962, ECO103_3945, ECO103_1317, ECO103_2723, ECO103_0630, ECO103_0180, ECO103_4549, wbbJ, ECO103_4693, ECO103_0238, ECO103_0958, ECO103_0177, ECO103_1139, ECO103_0179, ECO103_2721, ECO103_2719, ECO103_0098, ECO103_2724, ECO103_2725, ECO103_2722, ECO103_2720, ECO103_0496

Subsystem: Lipopolysaccharide Biosynthesis / Recycling